Lactobacillus acetotolerans DSM 20749 = JCM 3825 (Tjmoutinho/Lactobacillus): Chloroalkane and chloroalkene degradation
Organism: Lactobacillus acetotolerans DSM 20749 = JCM 3825
3 reactions and 2 genes.
The model file names no subsystems; reactions are grouped by the subsystem or pathway that their identifiers have in BiGG, VMH, KEGG or MetaCyc, so a group may be only a fragment of its pathway.

1. trans-3-Chloro-2-propene-1-ol:NAD+ oxidoreductase, EC 1.1.1.1
   NAD + trans-3-Chloro-2-propene-1-ol <-> NADH + H+ + 3-Chloroallyl aldehyde  (cytosol)
   Genes: 1423714_._4_._peg_._1255

2. cis-3-Chloro-2-propene-1-ol:NAD+ oxidoreductase, EC 1.1.1.1
   NAD + cis-3-Chloro-2-propene-1-ol <-> NADH + H+ + cis-3-Chloroallyl aldehyde  (cytosol)
   Genes: 1423714_._4_._peg_._1255

3. dichloromethane chloride-lyase (adding H2O; chloride-hydrolysing; formaldehyde-forming), EC 4.5.1.3
   H2O + Dichloromethane <-> Formaldehyde + 2 H+ + 2 Cl-  (cytosol)
   Genes: 1423714_._4_._peg_._393